One subsystem of AGORA2 Bacillus cereus FRI 35, a genome-scale metabolic model of Bacillus cereus FRI 35, version 2.01: 38 reactions and 76 genes.

reaction | equation | compartment | EC | gene rule | PMID
2-Hydroxy-3-keto-5-methylthiopentenyl-1-phosphate isomerase | 2-Hydroxy-3-keto-5-methylthiopentenyl-1-phosphate -> 2,3-diketo-5-methylthio-1-phosphopentane | cytosol | 5.3.2.5 | WP_000014177.1 or BCK_RS15690 | -
Acireductone Synthase (Homo Sapiens) | 2,3-diketo-5-methylthio-1-phosphopentane + H2O -> 1,2-Dihydroxy-5-(Methylthio)Pent-1-En-3-One + H+ + phosphate | cytosol | - | BCK_RS15685 or WP_000027491.1 | -
Acireductone Dixoygenase 1 (Homo Sapiens) | 1,2-Dihydroxy-5-(Methylthio)Pent-1-En-3-One + O2 -> 2-keto-4-methylthiobutyrate + Formate + H+ | cytosol | - | BCK_RS15675 | -
2-keto-4-methylthiobutyrate transamination | 2-keto-4-methylthiobutyrate + L-glutamate -> 2-Oxoglutarate + L-methionine | cytosol | 2.6.1.5, 2.6.1.57 | BCK_RS15695 | -
Methionine Adenosyltransferase | ATP + H2O + L-methionine -> S-Adenosyl-L-methionine + phosphate + Diphosphate | cytosol | 2.5.1.6 | BCK_RS11965 | -
Methyltransferase | 5 Methyltetrahydropteroyltri L glutamate + S-Adenosyl-L-homocysteine + H+ <-> S-Adenosyl-L-methionine + Tetrahydropteroyltri L glutamate | cytosol | 2.1.1.- | BCK_RS15870 | -
S-Adenosyl-L-methionine DNA cytosine-5--methyltransferase | S-Adenosyl-L-methionine + DNA cytosine -> S-Adenosyl-L-homocysteine + DNA 5-methylcytosine + H+ | cytosol | - | BCK_RS13955 | -
Adenosylhomocysteinase | S-Adenosyl-L-homocysteine + H2O <-> Adenosine + L-homocysteine | cytosol | 3.3.1.1 | WP_001064626.1 or WP_000709525.1 or WP_014893633.1 or WP_001007250.1 or WP_000816765.1 or BCK_RS18940 or WP_000589752.1 or WP_000798717.1 or BCK_RS20695 or BCK_RS06555 or BCK_RS20700 or BCK_RS20705 or WP_000844890.1 or WP_000806355.1 or BCK_RS14525 or WP_041184586.1 or BCK_RS00470 or BCK_RS27540 | -
O-Acetyl-L-homoserine acetate-lyase | O-Acetyl-L-homoserine + Reduced thioredoxin + thiosulfate(2-) <-> Acetate + H+ + L-homocysteine + Sulfite + Oxidized thioredoxin | cytosol | 2.5.1.49 | BCK_RS14535 or BCK_RS08865 | -
cysteine synthase (Thiosulfate) | O-Acetyl-L-serine + Reduced thioredoxin + thiosulfate(2-) <-> Acetate + L-cysteine + H+ + Sulfite + Oxidized thioredoxin | cytosol | 2.5.1.47 | BCK_RS08000 or BCK_RS25995 or WP_001103854.1 | -
Cysteine Desulfhydrase | L-cysteine + H2O -> Hydrogen sulfide + Ammonium + Pyruvate | cytosol | 4.4.1.1 | BCK_RS13970 or (WP_000122291.1 or BCK_RS11230 or WP_001175835.1 or WP_001201908.1 or BCK_RS14530) | -
O-acetylhomoserine (thiol)-lyase | O-Acetyl-L-homoserine + Hydrogen sulfide -> Acetate + H+ + L-homocysteine | cytosol | 2.5.1.49 | 1217984.3.1682.peg | -
Cystathionine Beta-Synthase | L-homocysteine + L-serine -> L-cystathionine + H2O | cytosol | 4.2.1.22 | 1217984.3.1520_5.peg or 1217984.3.2691_8.peg or 1217984.3.5108_5.peg | -
Cystathionine G-Lyase | L-cystathionine + H2O -> 2-Oxobutanoate + L-cysteine + Ammonium | cytosol | 4.4.1.1 | BCK_RS13970 | -
O-Acetyl-L-homoserine succinate-lyase (adding cysteine) | O-Acetyl-L-homoserine + L-cysteine -> Acetate + L-cystathionine + H+ | cytosol | 2.5.1.48 | 1217984.3.2804.peg | -
cystathionine b-lyase | L-cystathionine + H2O -> L-homocysteine + Ammonium + Pyruvate | cytosol | 4.4.1.8 | 1217984.3.2803_18.peg | -
Methionine Synthase | 5-Methyltetrahydrofolate + L-homocysteine -> H+ + L-methionine + 5,6,7,8-Tetrahydrofolate | cytosol | 2.1.1.13 | 1217984.3.2806.peg | -
methionine g lyase | H2O + L-methionine -> 2-Oxobutanoate + Methanethiol + Ammonium | cytosol | 4.4.1.11 | WP_001046592.1 | -
L-methionine methanethiol-lyase | L-methionine <-> 2-Aminobut-2-enoate + Methanethiol | cytosol | - | WP_001046592.1 | -
L-methionine-S-oxide reductase, reversible | L-Methionine Sulfoxide + Reduced thioredoxin <-> H2O + L-methionine + Oxidized thioredoxin | cytosol | 1.8.4.13, 1.8.4.14 | BCK_RS25940 or BCK_RS08720 | -
5 methyltetrahydropteroyltriglutamate homocysteine S methyltransferase | 5 Methyltetrahydropteroyltri L glutamate + L-homocysteine -> L-methionine + Tetrahydropteroyltri L glutamate | cytosol | 2.1.1.14 | 1217984.3.3067_18.peg | -
3-sulfolactate bisulfite-lyase | 3-Sulfolactate <-> H+ + Pyruvate + Sulfite | cytosol | - | WP_033674103.1 or BCK_RS04130 or BCK_RS09835 | -
3-Mercaptopyruvate:Cyanide Sulfurtransferase | 3-mercaptopyruvate + Sulfite -> Pyruvate + thiosulfate(2-) | cytosol | 2.8.1.2 | BCK_RS15280 | -
O-succinylhomoserine lyase reversible | L-cysteine + O-Succinyl-L-homoserine <-> L-cystathionine + H+ + Succinate | cytosol | 4.2.99.9 | WP_014893512.1 or BCK_RS14535 | -
cysteine synthase | O-Acetyl-L-serine + Hydrogen sulfide -> Acetate + L-cysteine + H+ | cytosol | 2.5.1.47 | 1217984.3.1520_5.peg or 1217984.3.2691_8.peg or 1217984.3.5108_5.peg | -
O-succinylhomoserine lyase (H2S), irreversible | Hydrogen sulfide + O-Succinyl-L-homoserine -> H+ + L-homocysteine + Succinate | cytosol | 4.2.99.9 | BCK_RS08865 | -
S-adenosylhomocysteine nucleosidase reversible | S-Adenosyl-L-homocysteine + H2O <-> Adenine + S-Ribosyl-L-homocysteine | cytosol | 3.2.2.9 | (WP_000859269.1 or BCK_RS21145 or BCK_RS22615 or BCK_RS13960 or WP_000820798.1) and (BCK_RS13960 or BCK_RS22615 or BCK_RS21145) | -
S-ribosylhomocysteine cleavage enzyme | S-Ribosyl-L-homocysteine -> 4,5-dihydroxy-2,3-pentanedione + L-homocysteine | cytosol | 4.4.1.21 | WP_001141369.1 or BCK_RS11815 | -
S-adenosyl-L-methionine:(S)-corytuberine N-methyltransferase | S-Adenosyl-L-methionine + (S)-Corytuberine <-> S-Adenosyl-L-homocysteine + Magnoflorine | cytosol | - | BCK_RS02290 or WP_000428858.1 | -
S-adenosyl-L-methionine:S-adenosyl-L-methionine 3-amino-3-carboxypropyltransferase | 3 S-Adenosyl-L-methionine <-> 3 5-Methylthioadenosine + 4 H+ + Nicotianamine | cytosol | - | BCK_RS25995 or BCK_RS08000 or WP_001103854.1 | -
homoserine O-trans-acetylase | Acetyl-CoA + L-homoserine <-> O-Acetyl-L-homoserine + CoA | cytosol | 2.3.1.31 | 1217984.3.2328.peg | -
homoserine O-succinyltransferase | L-homoserine + Succinyl-CoA -> CoA + O-Succinyl-L-homoserine | cytosol | 2.3.1.46 | 1217984.3.1683.peg | -
O-succinylhomoserine lyase (elimination) | H2O + O-Succinyl-L-homoserine -> 2-Oxobutanoate + H+ + Ammonium + Succinate | cytosol | - | WP_014893512.1 or BCK_RS14535 | -
3-Mercaptolactate:NAD+ Oxidoreductase | 3-Mercaptolactate + NAD+ <-> H+ + 3-mercaptopyruvate + NADH | cytosol | 1.1.1.27 | BCK_RS11420 or BCK_RS10780 or WP_000820657.1 or WP_000715337.1 or WP_000715321.1 or BCK_RS25525 | -
3-Mercaptopyruvate Sulfurtransferase | hydrogen cyanide + 3-mercaptopyruvate -> H+ + Pyruvate + thiocyanate | cytosol | 2.8.1.2 | BCK_RS15280 | -
RE3009C | Phosphoadenosine phosphosulfate + Reduced thioredoxin -> 2 H+ + adenosine 3,5-bismonophosphate(4-) + Sulfite + Oxidized thioredoxin | cytosol | - | BCK_RS01250 and BCK_RS01250 | -
Serine acetyltransferase (EC 2.3.1.30) | Acetyl-CoA + L-serine -> O-Acetyl-L-serine + CoA | cytosol | 2.3.1.30 | 1217984.3.1498_1.peg or 1217984.3.3090_3.peg | -
L-Serine Ammonia-Lyase Ec:4.3.1.17 | L-serine -> Ammonium + Pyruvate | cytosol | 4.3.1.17 | BCK_RS15165 and BCK_RS15170 | -

Subsystem: Methionine and cysteine metabolism